One subsystem of Escherichia coli str. K-12 substr. MG1655 (csbl/Jenior_RIPTiDe_2020), a genome-scale metabolic model of Escherichia coli str. K-12 substr. MG1655: 22 reactions and 31 genes.

reaction | equation | compartment | EC | gene rule | PMID
Calcium / sodium antiporter (1:1) | Calcium [periplasm] + Sodium [cytosol] → Calcium [cytosol] + Sodium [periplasm] | several | - | yrbG [b3196] | -
Chloride transport out via proton antiport (2:1) (periplasm) | 2 Chloride [periplasm] + H+ [cytosol] → 2 Chloride [cytosol] + H+ [periplasm] | several | - | clcA [b0155] or clcB [b1592] | -
Cobalt transport in via permease (no H+) | Co2+ [periplasm] → Co2+ [cytosol] | several | - | zupT [b3040] or corA [b3816] | -
Cuprous Oxidase (Cu+1) | 4 Cu+ + 4 H+ + O2 → 4 Copper + 2 H2O | periplasm | 1.16.3.- | cueO [b0123] | -
Copper transport in via permease (no H+) | Copper [periplasm] → Copper [cytosol] | several | - | zupT [b3040] | -
Iron (+2) transport in via permease (no H+) | Fe2+ [periplasm] → Fe2+ [cytosol] | several | - | zupT [b3040] | -
Fe-enterobactin transport via ABC system (periplasm) | ATP [cytosol] + Fe-enterobactin [periplasm] + H2O [cytosol] → ADP [cytosol] + Fe-enterobactin [cytosol] + H+ [cytosol] + Phosphate [cytosol] | several | 3.6.3.34 | fepD [b0590] and fepB [b0592] and fepC [b0588] and fepG [b0589] | -
Fe-enterobactin reduction (Fe(III)-unloading) | 2 Fe-enterobactin + Reduced riboflavin → 2 Enterochelin + 2 Fe2+ + 2 H+ + Riboflavin | cytosol | - | - | -
Ferroxidase | 4 Fe2+ + 4 H+ + O2 → 4 Iron (Fe3+) + 2 H2O | periplasm | 1.16.3.1 | cueO [b0123] | -
Iron (III) transport via ABC system (periplasm to cytoplasm) | ATP [cytosol] + Iron (Fe3+) [periplasm] + H2O [cytosol] → ADP [cytosol] + Iron (Fe3+) [cytosol] + H+ [cytosol] + Phosphate [cytosol] | several | 3.6.3.30 | - | -
Potassium transport in via proton symport (periplasm) | H+ [periplasm] + Potassium [periplasm] → H+ [cytosol] + Potassium [cytosol] | several | - | (trkA [b3290] and sapD [b1291] and trkG [b1363]) or (trkA [b3290] and sapD [b1291] and trkH [b3849]) or kch [b1250] or kup [b3747] | -
Magnesium (Mg+2) transport in/out via proton antiport (periplasm) | 2 H+ [cytosol] + Magnesium [periplasm] → 2 H+ [periplasm] + Magnesium [cytosol] | several | - | - | -
Manganese transport in via permease (no H+) | Manganese [periplasm] → Manganese [cytosol] | several | - | zupT [b3040] | -
Molybdate transport via ABC system (periplasm) | ATP [cytosol] + H2O [cytosol] + Molybdate [periplasm] → ADP [cytosol] + H+ [cytosol] + Molybdate [cytosol] + Phosphate [cytosol] | several | 3.6.3.29 | (cysW [b2423] and cysA [b2422] and cysU [b2424] and sbp [b3917]) or (modB [b0764] and modA [b0763] and modC [b0765]) or (cysU [b2424] and cysA [b2422] and cysP [b2425] and cysW [b2423]) | -
Sodium proton antiporter (H:NA is 1.5) (periplasm) | 3 H+ [periplasm] + 2 Sodium [cytosol] → 3 H+ [cytosol] + 2 Sodium [periplasm] | several | - | nhaB [b1186] | -
Ammonia reversible transport (periplasm) | Ammonium [periplasm] ⇌ Ammonium [cytosol] | several | - | amtB [b0451] (can also be spontaneous) | -
Nickel (+2) transport in via permease (no H+) | Nickel [periplasm] → Nickel [cytosol] | several | - | corA [b3816] | -
Nitrite transport in via proton symport, reversible (periplasm) | H+ [periplasm] + Nitrite [periplasm] → H+ [cytosol] + Nitrite [cytosol] | several | - | nirC [b3367] or narK [b1223] | -
O2 transport via diffusion (periplasm) | O2 [periplasm] → O2 [cytosol] | several | - | none (spontaneous) | -
Phosphate reversible transport via symport (periplasm) | H+ [periplasm] + Phosphate [periplasm] → H+ [cytosol] + Phosphate [cytosol] | several | - | pitB [b2987] or pitA [b3493] | -
Sulfate transport in via proton symport (periplasm to cytoplasm) | H+ [periplasm] + Sulfate [periplasm] → H+ [cytosol] + Sulfate [cytosol] | several | - | dauA [b1206] | -
Zinc transport in via permease (no H+) | Zinc [periplasm] → Zinc [cytosol] | several | - | zupT [b3040] | -

Genes: yrbG, clcA, clcB, zupT, corA, cueO, fepD, fepB, fepC, fepG, trkA, sapD, trkG, trkH, kch, kup, cysW, cysA, cysU, sbp, modB, modA, modC, cysP, nhaB, amtB, nirC, narK, pitB, pitA, dauA

Subsystem: Inorganic Ion Transport and Metabolism